metacyc_16_0_correct_with_REVERSE (sthiele/pyasp): plant sterol biosynthesis
Organism: an organism or community that the file does not name
31 reactions.
The model file names no subsystems; reactions are grouped by the subsystem or pathway that their identifiers have in BiGG, VMH, KEGG or MetaCyc, so a group may be only a fragment of its pathway.

reaction | equation | compartment | EC | gene rule | PMID
CYCLOARTENOL-SYNTHASE-RXN: (S)-2,3-Epoxysqualene mutase (cyclizing, cycloartenol-forming) | (3S)-2,3-epoxy-2,3-dihydrosqualene: C30H50O -> cycloartenol: C30H50O | CCO-CYTOSOL | - | - | -
RXN-4021: rxn07312 | S-adenosyl-L-methionine: C15H23N6O5S + cycloartenol: C30H50O -> H+: H + S-adenosyl-L-homocysteine: C14H20N6O5S + 24-methylenecycloartanol: C31H52O | CCO-CYTOSOL | - | - | -
RXN-11926 | 24-methylenecycloartanol: C31H52O + NADH: C21H27N7O14P2 + oxygen: O2 + a ferricytochrome b5: -> 4alpha-hydroxymethyl,4beta,14alpha-dimethyl-9beta,19-cyclo-5alpha-ergost-24(241)-en-3beta-ol: C31H52O2 + NAD+: C21H26N7O14P2 + H2O: H2O + a ferrocytochrome b5: | CCO-CYTOSOL | - | - | -
RXN-11925 | 4alpha-hydroxymethyl,4beta,14alpha-dimethyl-9beta,19-cyclo-5alpha-ergost-24(241)-en-3beta-ol: C31H52O2 + NADH: C21H27N7O14P2 + oxygen: O2 + a ferricytochrome b5: -> 4alpha-formyl,4beta,14alpha-dimethyl-9beta,19-cyclo-5alpha-ergost-24(241)-en-3beta-ol: C31H50O2 + NAD+: C21H26N7O14P2 + 2 H2O: H2O + a ferrocytochrome b5: | CCO-CYTOSOL | - | - | -
RXN-11927 | 4alpha-formyl,4beta,14alpha-dimethyl-9beta,19-cyclo-5alpha-ergost-24(241)-en-3beta-ol: C31H50O2 + NADH: C21H27N7O14P2 + oxygen: O2 + a ferricytochrome b5: -> 4alpha-carboxy-4beta,14alpha-dimethyl-9beta,19-cyclo-5alpha-ergost-24(241)-en-3beta-ol: C31H49O3 + NAD+: C21H26N7O14P2 + H2O: H2O + a ferrocytochrome b5: | CCO-CYTOSOL | - | - | -
RXN-11928 | 4alpha-carboxy-4beta,14alpha-dimethyl-9beta,19-cyclo-5alpha-ergost-24(241)-en-3beta-ol: C31H49O3 + NAD+: C21H26N7O14P2 -> cycloeucalenone: C30H48O + NADH: C21H27N7O14P2 + CO2: CO2 | CCO-CYTOSOL | - | - | -
RXN-11929 | cycloeucalenone: C30H48O + NADPH: C21H26N7O17P3 + H+: H -> cycloeucalenol: C30H50O + NADP+: C21H25N7O17P3 | CCO-CYTOSOL | - | - | -
CYCLOEUCALENOL-CYCLOISOMERASE-RXN: Cycloeucalenol lyase (cyclopropane-decyclizing) | cycloeucalenol: C30H50O -> obtusifoliol: C30H50O | CCO-CYTOSOL | - | - | -
RXN-4242 | campesterol: C28H48O + NADP+: C21H25N7O17P3 -> H+: H + crinosterol: C28H46O + NADPH: C21H26N7O17P3 | CCO-CYTOSOL | - | - | -
RXN-4224 | H+: H + delta24-25-sitosterol: C29H48O + NADPH: C21H26N7O17P3 -> sitosterol: C29H50O + NADP+: C21H25N7O17P3 | CCO-CYTOSOL | - | - | -
RXN-4243 | sitosterol: C29H50O + NADPH: C21H26N7O17P3 + H+: H + oxygen: O2 -> stigmasterol: C29H48O + NADP+: C21H25N7O17P3 + 2 H2O: H2O | CCO-CYTOSOL | - | - | -
RXN-11934 | episterone: C28H44O + NADPH: C21H26N7O17P3 + H+: H -> episterol: C28H46O + NADP+: C21H25N7O17P3 | CCO-CYTOSOL | - | - | -
RXN-11939 | avenastenone: C29H46O + NADPH: C21H26N7O17P3 + H+: H -> avenasterol: C29H48O + NADP+: C21H25N7O17P3 | CCO-CYTOSOL | - | - | -
RXN-4209 | avenasterol: C29H48O -> 2 H+: H + 5-dehydroavenasterol: C29H46O | CCO-CYTOSOL | - | - | -
RXN-4210 | 5-dehydroavenasterol: C29H46O + 2 NADPH: C21H26N7O17P3 -> isofucosterol: C29H48O + 2 NADP+: C21H25N7O17P3 | CCO-CYTOSOL | - | - | -
RXN-4221 | isofucosterol: C29H48O -> delta24-25-sitosterol: C29H48O | CCO-CYTOSOL | - | - | -
RXN-708 | H+: H + 24-methyldesmosterol: C28H46O + NADPH: C21H26N7O17P3 -> campesterol: C28H48O + NADP+: C21H25N7O17P3 | CCO-CYTOSOL | - | - | -
RXN-8353 | 2 H+: H + 24-methyldesmosterol: C28H46O -> 24-epi-campesterol: C28H48O | CCO-CYTOSOL | - | - | -
RXN-8352 | 24-epi-campesterol: C28H48O + NADPH: C21H26N7O17P3 + H+: H + oxygen: O2 -> brassicasterol: C28H46O + NADP+: C21H25N7O17P3 + 2 H2O: H2O | CCO-CYTOSOL | - | - | -
RXN-4144: rxn07314 | 4alpha-methyl-5alpha-ergosta-8,14,24(28)-trien-3beta-ol: C29H46O + NADPH: C21H26N7O17P3 + H+: H -> 4alpha-methyl-5alpha-ergosta-8,24-dien-3beta-ol: C29H48O + NADP+: C21H25N7O17P3 | CCO-CYTOSOL | - | - | -
RXN-4161: rxn07315 | 4alpha-methyl-5alpha-ergosta-8,24-dien-3beta-ol: C29H48O -> 24-methylenelophenol: C29H48O | CCO-CYTOSOL | - | - | -
RXN-11930 | 24-methylenelophenol: C29H48O + oxygen: O2 + NADH: C21H27N7O14P2 + a ferricytochrome b5: -> 4alpha-hydroxymethyl-ergosta-7,24(241)-dien-3beta-ol: C29H48O2 + NAD+: C21H26N7O14P2 + H2O: H2O + a ferrocytochrome b5: | CCO-CYTOSOL | - | - | -
RXN-11931 | 4alpha-hydroxymethyl-ergosta-7,24(241)-dien-3beta-ol: C29H48O2 + oxygen: O2 + NADH: C21H27N7O14P2 + a ferricytochrome b5: -> 4alpha-formyl-ergosta-7,24(241)-dien-3beta-ol: C29H46O2 + NAD+: C21H26N7O14P2 + 2 H2O: H2O + a ferrocytochrome b5: | CCO-CYTOSOL | - | - | -
RXN-11932 | 4alpha-formyl-ergosta-7,24(241)-dien-3beta-ol: C29H46O2 + oxygen: O2 + NADH: C21H27N7O14P2 + a ferricytochrome b5: -> 4alpha-carboxy-ergosta-7,24(241)-dien-3beta-ol: C29H45O3 + NAD+: C21H26N7O14P2 + H2O: H2O + a ferrocytochrome b5: | CCO-CYTOSOL | - | - | -
RXN-11933 | 4alpha-carboxy-ergosta-7,24(241)-dien-3beta-ol: C29H45O3 + NAD+: C21H26N7O14P2 -> episterone: C28H44O + NADH: C21H27N7O14P2 + CO2: CO2 | CCO-CYTOSOL | - | - | -
RXN-11935 | 24-ethylidenelophenol: C30H50O + NADH: C21H27N7O14P2 + oxygen: O2 + a ferricytochrome b5: -> 4alpha-hydroxymethyl-stigmasta-7,24(241)-dien-3beta-ol: C30H50O2 + NAD+: C21H26N7O14P2 + H2O: H2O + a ferrocytochrome b5: | CCO-CYTOSOL | - | - | -
RXN-11936 | 4alpha-hydroxymethyl-stigmasta-7,24(241)-dien-3beta-ol: C30H50O2 + NADH: C21H27N7O14P2 + oxygen: O2 + a ferricytochrome b5: -> 4alpha-formyl-stigmasta-7,24(241)-dien-3beta-ol: C30H48O2 + NAD+: C21H26N7O14P2 + 2 H2O: H2O + a ferrocytochrome b5: | CCO-CYTOSOL | - | - | -
RXN-11937 | 4alpha-formyl-stigmasta-7,24(241)-dien-3beta-ol: C30H48O2 + NADH: C21H27N7O14P2 + oxygen: O2 + a ferricytochrome b5: -> 4alpha-carboxy-stigmasta-7,24(241)-dien-3beta-ol: C30H47O3 + NAD+: C21H26N7O14P2 + H2O: H2O + a ferrocytochrome b5: | CCO-CYTOSOL | - | - | -
RXN-11938 | 4alpha-carboxy-stigmasta-7,24(241)-dien-3beta-ol: C30H47O3 + NAD+: C21H26N7O14P2 -> avenastenone: C29H46O + NADH: C21H27N7O14P2 + CO2: CO2 | CCO-CYTOSOL | - | - | -
RXN-707 | 5-dehydro episterol: C28H44O + 2 NADPH: C21H26N7O17P3 -> 24-methylenecholesterol: C28H46O + 2 NADP+: C21H25N7O17P3 | CCO-CYTOSOL | - | - | -
RXN-4222 | 24-methylenecholesterol: C28H46O -> 24-methyldesmosterol: C28H46O | CCO-CYTOSOL | - | - | -